KBase model GCF_000020965.1: Arginine and proline metabolism
Organism: Dictyoglomus thermophilum H-6-12
13 reactions and 13 genes.
The model file names no subsystems; reactions are grouped by the subsystem or pathway that their identifiers have in BiGG, VMH, KEGG or MetaCyc, so a group may be only a fragment of its pathway.

- 2-Oxoglutarate + N-Acetylornithine <=> L-Glutamate + 2-Acetamido-5-oxopentanoate in the cytosol. N2-Acetyl-L-ornithine:2-oxoglutarate aminotransferase (EC 2.6.1.11), encoded by DICTH_RS08110.
- ATP + L-Glutamate <=> ADP + L-Glutamyl 5-phosphate in the cytosol. ATP:L-glutamate 5-phosphotransferase (EC 2.7.2.11), encoded by DICTH_RS03230.
- NADPH + H+ + L-Glutamyl 5-phosphate => NADP + Phosphate + L-Glutamate5-semialdehyde in the cytosol. L-glutamate-5-semialdehyde:NADP+ 5-oxidoreductase (phosphorylating) (EC 1.2.1.41), encoded by DICTH_RS05710.
- L-Glutamate5-semialdehyde => H2O + H+ + 1-Pyrroline-5-carboxylate in the cytosol. L-glutamate 5-semialdehyde dehydratase (spontaneous), no gene assigned.
- NADP + L-Proline <=> NADPH + 2 H+ + 1-Pyrroline-5-carboxylate in the cytosol. L-Proline:NADP+ 5-oxidoreductase (EC 1.5.1.2), encoded by DICTH_RS08760 and DICTH_RS08750 and DICTH_RS08755 and DICTH_RS00930 and DICTH_RS05715.
- NAD + L-Proline <=> NADH + 2 H+ + 1-Pyrroline-5-carboxylate in the cytosol. L-Proline:NAD+ 5-oxidoreductase (EC 1.5.1.2), encoded by DICTH_RS08760 and DICTH_RS08750 and DICTH_RS08755 and DICTH_RS00930 and DICTH_RS05715.
- Acetyl-CoA + L-Glutamate => CoA + H+ + N-Acetyl-L-glutamate in the cytosol. Acetyl-CoA:L-glutamate N-acetyltransferase (EC 2.3.1.1), encoded by DICTH_RS08115.
- L-Glutamate + N-Acetylornithine <=> Ornithine + N-Acetyl-L-glutamate in the cytosol. N2-Acetyl-L-ornithine:L-glutamate N-acetyltransferase (EC 2.3.1.35), encoded by DICTH_RS08115.
- Ornithine + Carbamoylphosphate => Phosphate + H+ + Citrulline in the cytosol. Carbamoyl-phosphate:L-ornithine carbamoyltransferase (EC 2.1.3.3), encoded by DICTH_RS08140.
- Ornithine + H+ => CO2 + Putrescine in the cytosol. L-ornithine carboxy-lyase (putrescine-forming) (EC 4.1.1.17), no gene assigned.
- ATP + N-Acetyl-L-glutamate <=> ADP + n-acetylglutamyl-phosphate in the cytosol. ATP:N-acetyl-L-glutamate 5-phosphotransferase (EC 2.7.2.8), encoded by DICTH_RS05975.
- NADPH + H+ + n-acetylglutamyl-phosphate => NADP + Phosphate + 2-Acetamido-5-oxopentanoate in the cytosol. N-acetyl-L-glutamate-5-semialdehyde:NADP+ 5-oxidoreductase (phosphrylating) (EC 1.2.1.38), encoded by DICTH_RS08120.
- H2O + Agmatine => Urea + Putrescine in the cytosol. Agmatine amidinohydrolase (EC 3.5.3.11), encoded by DICTH_RS06310.